Pathway: Carbon metabolism - Dechloromonas denitrificans
KEGG pathway dden01200
Organism: Dechloromonas denitrificans (Prokaryotes > Bacteria > Betaproteobacteria > Dechloromonas)
Projected from a reference pathway through KEGG orthologs, so not all of it need apply to this organism.
Class: Pathway map

Reductive pentose phosphate cycle (Calvin cycle) (module M00165, complete in this genome)
(1) CO2 + D-Ribulose 1,5-bisphosphate => 3-Phospho-D-glycerate. D-Ribulose 1,5-bisphosphate + CO2 + H2O <=> 2 3-Phospho-D-glycerate (R00024, EC 4.1.1.39). Catalysed by ribulose-bisphosphate carboxylase large chain: KI615_19260.
(2) 3-Phospho-D-glycerate <=> 3-Phospho-D-glyceroyl phosphate. ATP + 3-Phospho-D-glycerate <=> ADP + 3-Phospho-D-glyceroyl phosphate (R01512, EC 2.7.2.3). Catalysed by phosphoglycerate kinase: KI615_19180.
(3) 3-Phospho-D-glyceroyl phosphate <=> D-Glyceraldehyde 3-phosphate. D-Glyceraldehyde 3-phosphate + Orthophosphate + NAD+ <=> 3-Phospho-D-glyceroyl phosphate + NADH + H+ (R01061, EC 1.2.1.12). Catalysed by glyceraldehyde 3-phosphate dehydrogenase (phosphorylating): gap (KI615_19165), gap (KI615_19210).
(4) D-Glyceraldehyde 3-phosphate <=> Glycerone phosphate (R01015, EC 5.3.1.1). Catalysed by triosephosphate isomerase (TIM): tpiA (KI615_17195).
(5) D-Glyceraldehyde 3-phosphate + Glycerone phosphate <=> D-Fructose 1,6-bisphosphate. D-Fructose 1,6-bisphosphate <=> Glycerone phosphate + D-Glyceraldehyde 3-phosphate (R01068, EC 4.1.2.13). Catalysed by fructose-bisphosphate aldolase, class II: fba (KI615_19190), fba (KI615_19205).
(6) D-Fructose 1,6-bisphosphate => D-Fructose 6-phosphate. D-Fructose 1,6-bisphosphate + H2O <=> D-Fructose 6-phosphate + Orthophosphate (R00762, EC 3.1.3.11). Catalysed by fructose-1,6-bisphosphatase I / sedoheptulose-1,7-bisphosphatase: KI615_19225; fructose-1,6-bisphosphatase I: KI615_19150.
(7) D-Fructose 6-phosphate + D-Glyceraldehyde 3-phosphate <=> D-Erythrose 4-phosphate + D-Xylulose 5-phosphate (R01067, EC 2.2.1.1). Catalysed by transketolase: tkt (KI615_19160), tkt (KI615_19215).
(8) D-Erythrose 4-phosphate + Glycerone phosphate => Sedoheptulose 1,7-bisphosphate. Sedoheptulose 1,7-bisphosphate <=> Glycerone phosphate + D-Erythrose 4-phosphate (R01829, EC 4.1.2.13). Catalysed by fructose-bisphosphate aldolase, class II: fba.
(9) From the product of step 7: D-Erythrose 4-phosphate + D-Fructose 6-phosphate <=> Sedoheptulose 7-phosphate + D-Glyceraldehyde 3-phosphate. Sedoheptulose 7-phosphate + D-Glyceraldehyde 3-phosphate <=> D-Erythrose 4-phosphate + D-Fructose 6-phosphate (R08575, EC 2.2.1.2). Catalysed by transaldolase: tal (KI615_08370), tal (KI615_17540).
(10) From the product of step 8: Sedoheptulose 1,7-bisphosphate => Sedoheptulose 7-phosphate. Sedoheptulose 1,7-bisphosphate + H2O <=> Sedoheptulose 7-phosphate + Orthophosphate (R01845, EC 3.1.3.11, 3.1.3.37). Catalysed by fructose-1,6-bisphosphatase I / sedoheptulose-1,7-bisphosphatase: KI615_19225.
(11) Sedoheptulose 7-phosphate + D-Glyceraldehyde 3-phosphate <=> D-Ribose 5-phosphate + D-Xylulose 5-phosphate (R01641, EC 2.2.1.1). Catalysed by transketolase: tkt.
(12) D-Ribose 5-phosphate <=> D-Ribulose 5-phosphate (R01056, EC 5.3.1.6). Catalysed by ribose 5-phosphate isomerase A: rpiA (KI615_19065).
(13) From the product of step 11: D-Xylulose 5-phosphate <=> D-Ribulose 5-phosphate. D-Ribulose 5-phosphate <=> D-Xylulose 5-phosphate (R01529, EC 5.1.3.1). Catalysed by ribulose-phosphate 3-epimerase: rpe (KI615_03825).
(14) D-Ribulose 5-phosphate => D-Ribulose 1,5-bisphosphate. ATP + D-Ribulose 5-phosphate <=> ADP + D-Ribulose 1,5-bisphosphate (R01523, EC 2.7.1.19). Catalysed by phosphoribulokinase: KI615_19220.

Pentose phosphate pathway (Pentose phosphate cycle) (module M00004, complete in this genome)
(1) beta-D-Glucose 6-phosphate => D-Glucono-1,5-lactone 6-phosphate. beta-D-Glucose 6-phosphate + NADP+ <=> D-Glucono-1,5-lactone 6-phosphate + NADPH + H+ (R02736, EC 1.1.1.363, 1.1.1.49). Catalysed by glucose-6-phosphate 1-dehydrogenase: KI615_08340. Alternatively: beta-D-Glucose 6-phosphate + NAD+ <=> D-Glucono-1,5-lactone 6-phosphate + NADH + H+ (R10907, EC 1.1.1.363). Catalysed by glucose-6-phosphate 1-dehydrogenase: KI615_08340.
(2) D-Glucono-1,5-lactone 6-phosphate => 6-Phospho-D-gluconate. D-Glucono-1,5-lactone 6-phosphate + H2O <=> 6-Phospho-D-gluconate (R02035, EC 3.1.1.31). Catalysed by 6-phosphogluconolactonase: pgl (KI615_08335).
(3) 6-Phospho-D-gluconate => D-Ribulose 5-phosphate. 6-Phospho-D-gluconate + NADP+ <=> D-Ribulose 5-phosphate + CO2 + NADPH + H+ (R01528, EC 1.1.1.44). Catalysed by 6-phosphogluconate dehydrogenase: gnd (KI615_08345). Alternatively: 6-Phospho-D-gluconate + NAD+ <=> D-Ribulose 5-phosphate + CO2 + NADH + H+ (R10221, EC 1.1.1.343). Catalysed by 6-phosphogluconate dehydrogenase: gnd.
(4) D-Ribulose 5-phosphate <=> D-Xylulose 5-phosphate. Reaction R01529 (rpe), as in step 13 of module M00165.
(5) From the product of step 3: D-Ribulose 5-phosphate <=> D-Ribose 5-phosphate. Reaction R01056 (rpiA), as in step 12 of module M00165.
(6) D-Ribose 5-phosphate + D-Xylulose 5-phosphate <=> Sedoheptulose 7-phosphate + D-Glyceraldehyde 3-phosphate. Reaction R01641 (tkt), as in step 11 of module M00165.
(7) Sedoheptulose 7-phosphate + D-Glyceraldehyde 3-phosphate <=> D-Erythrose 4-phosphate + D-Fructose 6-phosphate. Reaction R08575 (tal), as in step 9 of module M00165.
(8) D-Erythrose 4-phosphate + D-Xylulose 5-phosphate <=> D-Fructose 6-phosphate + D-Glyceraldehyde 3-phosphate. Reaction R01067 (tkt), as in step 7 of module M00165.
(9) D-Fructose 6-phosphate <=> alpha-D-Glucose 6-phosphate. alpha-D-Glucose 6-phosphate <=> D-Fructose 6-phosphate (R13199, EC 5.3.1.9). Catalysed by glucose-6-phosphate isomerase: pgi (KI615_18280).
(10) alpha-D-Glucose 6-phosphate <=> beta-D-Glucose 6-phosphate (R02739, EC 5.3.1.9). Catalysed by glucose-6-phosphate isomerase: pgi.

Glycolysis (Embden-Meyerhof pathway), glucose => pyruvate (module M00001, complete in this genome)
(1) alpha-D-Glucose => alpha-D-Glucose 6-phosphate. ATP + alpha-D-Glucose <=> ADP + alpha-D-Glucose 6-phosphate (R01786, EC 2.7.1.2). Catalysed by glucokinase: glk (KI615_18240).
(2) alpha-D-Glucose 6-phosphate <=> D-Fructose 6-phosphate. Reaction R13199 (pgi), as in step 9 of module M00004.
(3) D-Fructose 6-phosphate => D-Fructose 1,6-bisphosphate. ATP + D-Fructose 6-phosphate <=> ADP + D-Fructose 1,6-bisphosphate (R00756, EC 2.7.1.11). Catalysed by ATP-dependent phosphofructokinase / diphosphate-dependent phosphofructokinase: KI615_06535.
(4) D-Fructose 1,6-bisphosphate <=> Glycerone phosphate + D-Glyceraldehyde 3-phosphate. Reaction R01068 (fba), as in step 5 of module M00165.
(5) Glycerone phosphate <=> D-Glyceraldehyde 3-phosphate. Reaction R01015 (tpiA), as in step 4 of module M00165.
(6) D-Glyceraldehyde 3-phosphate <=> 3-Phospho-D-glyceroyl phosphate. Reaction R01061 (gap), as in step 3 of module M00165.
(7) 3-Phospho-D-glyceroyl phosphate <=> 3-Phospho-D-glycerate. Reaction R01512 (KI615_19180), as in step 2 of module M00165.
(8) 3-Phospho-D-glycerate <=> 2-Phospho-D-glycerate. 2-Phospho-D-glycerate <=> 3-Phospho-D-glycerate (R01518, EC 5.4.2.11, 5.4.2.12). Catalysed by 2,3-bisphosphoglycerate-independent phosphoglycerate mutase: gpmI (KI615_01440); 2,3-bisphosphoglycerate-dependent phosphoglycerate mutase: KI615_18190.
(9) 2-Phospho-D-glycerate <=> Phosphoenolpyruvate. 2-Phospho-D-glycerate <=> Phosphoenolpyruvate + H2O (R00658, EC 4.2.1.11). Catalysed by enolase 1/2/3: eno (KI615_12330).
(10) Phosphoenolpyruvate => Pyruvate. ATP + Pyruvate <=> ADP + Phosphoenolpyruvate (R00200, EC 2.7.1.40). Catalysed by pyruvate kinase: pyk (KI615_19185).

Citrate cycle (TCA cycle, Krebs cycle) (module M00009, complete in this genome)
(1) Acetyl-CoA + Oxaloacetate <=> Citrate. Citrate + CoA <=> Acetyl-CoA + H2O + Oxaloacetate (R00351, EC 2.3.3.1). Catalysed by citrate synthase: gltA (KI615_06995).
(2) Citrate => Isocitrate. Citrate <=> cis-Aconitate + H2O (R01325, EC 4.2.1.3). Catalysed by aconitate hydratase 2 / 2-methylisocitrate dehydratase: acnB (KI615_13665). Then: Isocitrate <=> cis-Aconitate + H2O (R01900, EC 4.2.1.3). Catalysed by aconitate hydratase 2 / 2-methylisocitrate dehydratase: acnB. Alternatively: Citrate <=> Isocitrate (R01324, EC 4.2.1.3). Catalysed by aconitate hydratase 2 / 2-methylisocitrate dehydratase: acnB.
(3) Isocitrate => 2-Oxoglutarate. Isocitrate + NADP+ <=> Oxalosuccinate + NADPH + H+ (R01899, EC 1.1.1.42). Catalysed by isocitrate dehydrogenase: icd (KI615_15860), KI615_18890. Then: Oxalosuccinate <=> 2-Oxoglutarate + CO2 (R00268, EC 1.1.1.42). Catalysed by isocitrate dehydrogenase: icd, KI615_18890. Alternatively: Isocitrate + NADP+ <=> 2-Oxoglutarate + CO2 + NADPH + H+ (R00267, EC 1.1.1.42). Catalysed by isocitrate dehydrogenase: icd, KI615_18890.
(4) 2-Oxoglutarate + Enzyme N6-(lipoyl)lysine => [Dihydrolipoyllysine-residue succinyltransferase] S-succinyldihydrolipoyllysine. 2-Oxoglutarate + Thiamin diphosphate <=> 3-Carboxy-1-hydroxypropyl-ThPP + CO2 (R00621, EC 1.2.4.2). Catalysed by 2-oxoglutarate dehydrogenase E1 component: KI615_07000. Then: 3-Carboxy-1-hydroxypropyl-ThPP + Enzyme N6-(lipoyl)lysine <=> [Dihydrolipoyllysine-residue succinyltransferase] S-succinyldihydrolipoyllysine + Thiamin diphosphate (R03316, EC 1.2.4.2). Catalysed by 2-oxoglutarate dehydrogenase E1 component: KI615_07000. Alternatively: 2-Oxoglutarate + Enzyme N6-(lipoyl)lysine <=> [Dihydrolipoyllysine-residue succinyltransferase] S-succinyldihydrolipoyllysine + CO2 (R01700, EC 1.2.4.2). Catalysed by 2-oxoglutarate dehydrogenase E1 component: KI615_07000.
(5) [Dihydrolipoyllysine-residue succinyltransferase] S-succinyldihydrolipoyllysine => Succinyl-CoA + Enzyme N6-(dihydrolipoyl)lysine. Succinyl-CoA + Enzyme N6-(dihydrolipoyl)lysine <=> CoA + [Dihydrolipoyllysine-residue succinyltransferase] S-succinyldihydrolipoyllysine (R02570, EC 2.3.1.61). Catalysed by 2-oxoglutarate dehydrogenase E2 component (dihydrolipoamide succinyltransferase): odhB (KI615_07005).
(6) Enzyme N6-(dihydrolipoyl)lysine => Enzyme N6-(lipoyl)lysine. Enzyme N6-(dihydrolipoyl)lysine + NAD+ <=> Enzyme N6-(lipoyl)lysine + NADH + H+ (R07618, EC 1.8.1.4). Catalysed by dihydrolipoyl dehydrogenase: lpdA (KI615_07010), lpdA (KI615_19675).
(7) Succinyl-CoA <=> Succinate. ATP + Succinate + CoA <=> ADP + Orthophosphate + Succinyl-CoA (R00405, EC 6.2.1.5). Catalysed by succinyl-CoA synthetase alpha subunit: sucD (KI615_04580); succinyl-CoA synthetase beta subunit: sucC (KI615_04575). Alternatively: Succinyl-CoA + Acetate <=> Acetyl-CoA + Succinate (R10343, EC 2.8.3.18). Catalysed by succinyl-CoA:acetate CoA-transferase: KI615_19240.
(8) Succinate <=> Fumarate. Quinone + Succinate <=> Hydroquinone + Fumarate (R02164, EC 1.3.5.1). Catalysed by succinate dehydrogenase flavoprotein subunit: sdhA (KI615_06980); succinate dehydrogenase iron-sulfur subunit: KI615_06985; succinate dehydrogenase cytochrome b subunit: sdhC (KI615_06970); succinate dehydrogenase membrane anchor subunit: sdhD (KI615_06975).
(9) Fumarate <=> (S)-Malate. (S)-Malate <=> Fumarate + H2O (R01082, EC 4.2.1.2). Catalysed by fumarate hydratase, class I: KI615_09675; fumarate hydratase, class II: fumC (KI615_13910).
(10) (S)-Malate <=> Oxaloacetate. (S)-Malate + NAD+ <=> Oxaloacetate + NADH + H+ (R00342, EC 1.1.1.37). Catalysed by malate dehydrogenase: KI615_06960.

Glyoxylate cycle (module M00012, complete in this genome)
(1) Acetyl-CoA + Oxaloacetate <=> Citrate. Reaction R00351 (gltA), as in step 1 of module M00009.
(2) Citrate => cis-Aconitate. Reaction R01325 (acnB), as in step 2 of module M00009.
(3) cis-Aconitate => Isocitrate. Reaction R01900 (acnB), as in step 2 of module M00009.
(4) Isocitrate => Glyoxylate. Isocitrate <=> Succinate + Glyoxylate (R00479, EC 4.1.3.1). Catalysed by isocitrate/methylisocitrate lyase: aceA (KI615_15745).
(5) Acetyl-CoA + Glyoxylate <=> (S)-Malate. (S)-Malate + CoA <=> Acetyl-CoA + H2O + Glyoxylate (R00472, EC 2.3.3.9). Catalysed by malate synthase: aceB (KI615_15770).
(6) (S)-Malate <=> Oxaloacetate. Reaction R00342 (KI615_06960), as in step 10 of module M00009.

Glycine cleavage system (module M00621, complete in this genome)
(1) Glycine + Lipoylprotein <=> [Protein]-S8-aminomethyldihydrolipoyllysine + CO2 (R03425, EC 1.4.4.2). Catalysed by glycine cleavage system P protein (glycine dehydrogenase): gcvP (KI615_10230).
(2) [Protein]-S8-aminomethyldihydrolipoyllysine + Tetrahydrofolate <=> Dihydrolipoylprotein + 5,10-Methylenetetrahydrofolate + Ammonia (R04125, EC 2.1.2.10). Catalysed by glycine cleavage system T protein (aminomethyltransferase): gcvT (KI615_10240).
(3) Dihydrolipoylprotein => Lipoylprotein. Dihydrolipoylprotein + NAD+ <=> Lipoylprotein + NADH + H+ (R03815, EC 1.8.1.4). Catalysed by dihydrolipoyl dehydrogenase: lpdA.
(4) From the substrate of step 2: Glycine + Tetrahydrofolate => Ammonia + 5,10-Methylenetetrahydrofolate. Glycine + Tetrahydrofolate + NAD+ <=> 5,10-Methylenetetrahydrofolate + Ammonia + CO2 + NADH + H+ (R01221, EC 1.4.1.27). Catalysed by glycine cleavage system P protein (glycine dehydrogenase): gcvP; dihydrolipoyl dehydrogenase: lpdA; glycine cleavage system T protein (aminomethyltransferase): gcvT; glycine cleavage system H protein: gcvH (KI615_10235), KI615_20225.

Pyruvate oxidation, pyruvate => acetyl-CoA (module M00307, complete in this genome)
(1) Pyruvate + Thiamin diphosphate => 2-(alpha-Hydroxyethyl)thiamine diphosphate. Pyruvate + Thiamin diphosphate <=> 2-(alpha-Hydroxyethyl)thiamine diphosphate + CO2 (R00014, EC 1.2.4.1). Catalysed by pyruvate dehydrogenase E1 component: aceE (KI615_19685).
(2) 2-(alpha-Hydroxyethyl)thiamine diphosphate + Enzyme N6-(lipoyl)lysine <=> [Dihydrolipoyllysine-residue acetyltransferase] S-acetyldihydrolipoyllysine + Thiamin diphosphate (R03270, EC 1.2.4.1). Catalysed by pyruvate dehydrogenase E1 component: aceE.
(3) [Dihydrolipoyllysine-residue acetyltransferase] S-acetyldihydrolipoyllysine => Acetyl-CoA + Enzyme N6-(dihydrolipoyl)lysine. Acetyl-CoA + Enzyme N6-(dihydrolipoyl)lysine <=> CoA + [Dihydrolipoyllysine-residue acetyltransferase] S-acetyldihydrolipoyllysine (R02569, EC 2.3.1.12). Catalysed by pyruvate dehydrogenase E2 component (dihydrolipoyllysine-residue acetyltransferase): aceF (KI615_19680).
  Alternative to steps 1-3: Pyruvate => Acetyl-CoA. Pyruvate + CoA + NAD+ <=> Acetyl-CoA + CO2 + NADH + H+ (R00209, EC 1.2.1.104). Catalysed by pyruvate dehydrogenase E1 component: aceE; dihydrolipoyl dehydrogenase: lpdA; pyruvate dehydrogenase E2 component (dihydrolipoyllysine-residue acetyltransferase): aceF. Alternatively: 2 Reduced ferredoxin + Acetyl-CoA + CO2 + 2 H+ <=> 2 Oxidized ferredoxin + Pyruvate + CoA (R01196, EC 1.2.7.1). Catalysed by pyruvate-ferredoxin/flavodoxin oxidoreductase: nifJ (KI615_07110). Alternatively: Pyruvate + CoA + Oxidized flavodoxin <=> Acetyl-CoA + CO2 + Reduced flavodoxin (R10866, EC 1.2.8.1). Catalysed by pyruvate-ferredoxin/flavodoxin oxidoreductase: nifJ.
(4) Enzyme N6-(dihydrolipoyl)lysine => Enzyme N6-(lipoyl)lysine. Reaction R07618 (lpdA), as in step 6 of module M00009.

Cysteine biosynthesis, serine => cysteine (module M00021, complete in this genome)
(1) L-Serine => O-Acetyl-L-serine. L-Serine + Acetyl-CoA <=> O-Acetyl-L-serine + CoA (R00586, EC 2.3.1.30). Catalysed by serine O-acetyltransferase: cysE (KI615_08435), KI615_10865, cysE (KI615_11150).
(2) O-Acetyl-L-serine + Hydrogen sulfide => L-Cysteine. O-Acetyl-L-serine + Hydrogen sulfide <=> L-Cysteine + Acetate (R00897, EC 2.5.1.47). Catalysed by cysteine synthase: cysK (KI615_10860), cysK (KI615_21375).

Phosphate acetyltransferase-acetate kinase pathway, acetyl-CoA => acetate (module M00579, complete in this genome)
(1) Acetyl-CoA <=> Acetyl phosphate. Acetyl-CoA + Orthophosphate <=> CoA + Acetyl phosphate (R00230, EC 2.3.1.8). Catalysed by phosphate acetyltransferase: KI615_02165, KI615_16495.
(2) Acetyl phosphate <=> Acetate. ATP + Acetate <=> ADP + Acetyl phosphate (R00315, EC 2.7.2.1). Catalysed by acetate kinase: KI615_02170, KI615_13840, KI615_16500.

Reductive citrate cycle (Arnon-Buchanan cycle) (module M00173, partly present)
(1) Acetyl-CoA <=> Pyruvate. Reaction R01196 (nifJ), as in the alternative to steps 1-3 of module M00307. Alternatively: Reaction R10866 (nifJ), as in the alternative to steps 1-3 of module M00307.
(2) Pyruvate => Phosphoenolpyruvate. ATP + Pyruvate + H2O <=> AMP + Phosphoenolpyruvate + Orthophosphate (R00199, EC 2.7.9.2). Catalysed by pyruvate, water dikinase: ppsA (KI615_14335).
(3) Phosphoenolpyruvate => Oxaloacetate. Orthophosphate + Oxaloacetate <=> H2O + Phosphoenolpyruvate + CO2 (R00345, EC 4.1.1.31). Catalysed by phosphoenolpyruvate carboxylase: ppc (KI615_14370).
(4) Oxaloacetate <=> (S)-Malate. Reaction R00342 (KI615_06960), as in step 10 of module M00009.
(5) (S)-Malate <=> Fumarate. Reaction R01082 (KI615_09675, fumC), as in step 9 of module M00009.
(6) Fumarate <=> Succinate. Reaction R02164 (sdhA, KI615_06985, sdhC, sdhD), as in step 8 of module M00009.
(7) Succinate <=> Succinyl-CoA. Reaction R00405 (sucD, sucC), as in step 7 of module M00009.
(8) Succinyl-CoA <=> 2-Oxoglutarate. Reaction R01197. No gene is listed for this step.
(9) 2-Oxoglutarate <=> Isocitrate. Reaction R00267 (icd, KI615_18890), as in step 3 of module M00009.
(10) Isocitrate => cis-Aconitate. Reaction R01900 (acnB), as in step 2 of module M00009.
(11) cis-Aconitate => Citrate. Reaction R01325 (acnB), as in step 2 of module M00009.
(12) Citrate => (3S)-Citryl-CoA. Reaction R01322. No gene is listed for this step.
(13) (3S)-Citryl-CoA => Oxaloacetate + Acetyl-CoA. Reaction R00354. No gene is listed for this step.

Formaldehyde assimilation, serine pathway (module M00346, partly present)
(1) Glycine => L-Serine. 5,10-Methylenetetrahydrofolate + Glycine + H2O <=> Tetrahydrofolate + L-Serine (R00945, EC 2.1.2.1). Catalysed by glycine hydroxymethyltransferase: KI615_05285, KI615_18185.
(2) L-Serine => Hydroxypyruvate. Reaction R00588. No gene is listed for this step.
(3) Hydroxypyruvate => D-Glycerate. D-Glycerate + NAD+ <=> Hydroxypyruvate + NADH + H+ (R01388, EC 1.1.1.29). Catalysed by glycerate dehydrogenase: KI615_05760.
(4) D-Glycerate => 2-Phospho-D-glycerate. D-Glycerate + ATP <=> 2-Phospho-D-glycerate + ADP (R08572, EC 2.7.1.165). Catalysed by glycerate 2-kinase: KI615_06085.
(5) 2-Phospho-D-glycerate <=> Phosphoenolpyruvate. Reaction R00658 (eno), as in step 9 of module M00001.
(6) Phosphoenolpyruvate => Oxaloacetate. Reaction R00345 (ppc), as in step 3 of module M00173.
(7) Oxaloacetate <=> (S)-Malate. Reaction R00342 (KI615_06960), as in step 10 of module M00009.
(8) (S)-Malate => L-Malyl-CoA. Reaction R01256. No gene is listed for this step.
(9) L-Malyl-CoA <=> Glyoxylate. Reaction R00473. No gene is listed for this step.
(10) Glyoxylate => Glycine. Reaction R00588. No gene is listed for this step.

Serine biosynthesis, glycerate-3P => serine (module M00020, partly present)
(1) 3-Phospho-D-glycerate => 3-Phosphonooxypyruvate. Reaction R01513. No gene is listed for this step.
(2) 3-Phosphonooxypyruvate => O-Phospho-L-serine. O-Phospho-L-serine + 2-Oxoglutarate <=> 3-Phosphonooxypyruvate + L-Glutamate (R04173, EC 2.6.1.52). Catalysed by phosphoserine aminotransferase: serC (KI615_14965), KI615_18715.
(3) O-Phospho-L-serine => L-Serine. O-Phospho-L-serine + H2O <=> L-Serine + Orthophosphate (R00582, EC 3.1.3.3). Catalysed by phosphoserine phosphatase: serB (KI615_11065); phosphoserine / homoserine phosphotransferase: thrH (KI615_00315).

Propanoyl-CoA metabolism, propanoyl-CoA => succinyl-CoA (module M00741, partly present)
(1) Propanoyl-CoA => (S)-Methylmalonyl-CoA. ATP + Propanoyl-CoA + HCO3- <=> ADP + Orthophosphate + (S)-Methylmalonyl-CoA (R01859, EC 6.4.1.3). Catalysed by propionyl-CoA carboxylase alpha subunit: accC (KI615_20840); propionyl-CoA carboxylase beta subunit: KI615_20845.
(2) (S)-Methylmalonyl-CoA => (R)-Methylmalonyl-CoA. Reaction R02765. No gene is listed for this step.
(3) (R)-Methylmalonyl-CoA <=> Succinyl-CoA (R00833, EC 5.4.99.2). Catalysed by methylmalonyl-CoA mutase: scpA (KI615_20855).

Further reactions
  Acetyl-CoA => Malonyl-CoA. ATP + Acetyl-CoA + HCO3- <=> ADP + Orthophosphate + Malonyl-CoA (R00742, EC 6.4.1.2). Catalysed by acetyl-CoA carboxylase, biotin carboxylase subunit: accC (KI615_20565); acetyl-CoA carboxylase carboxyl transferase subunit alpha: KI615_17705; acetyl-CoA carboxylase carboxyl transferase subunit beta: accD (KI615_17430); acetyl-CoA carboxylase biotin carboxyl carrier protein: KI615_20570.
  3-Hydroxypropionyl-CoA => Propenoyl-CoA. 3-Hydroxypropionyl-CoA <=> Propenoyl-CoA + H2O (R03045, EC 4.2.1.17). Catalysed by 3-hydroxyacyl-CoA dehydrogenase / enoyl-CoA hydratase / 3-hydroxybutyryl-CoA epimerase: KI615_09270; 3-hydroxyacyl-CoA dehydrogenase / enoyl-CoA hydratase / 3-hydroxybutyryl-CoA epimerase / enoyl-CoA isomerase: fadB (KI615_13845).
  Crotonoyl-CoA <=> (S)-3-Hydroxybutanoyl-CoA. (S)-3-Hydroxybutanoyl-CoA <=> Crotonoyl-CoA + H2O (R03026, EC 4.2.1.17). Catalysed by 3-hydroxyacyl-CoA dehydrogenase / enoyl-CoA hydratase / 3-hydroxybutyryl-CoA epimerase: KI615_09270; 3-hydroxyacyl-CoA dehydrogenase / enoyl-CoA hydratase / 3-hydroxybutyryl-CoA epimerase / enoyl-CoA isomerase: fadB.
  (S)-3-Hydroxybutanoyl-CoA <=> Acetoacetyl-CoA. (S)-3-Hydroxybutanoyl-CoA + NAD+ <=> Acetoacetyl-CoA + NADH + H+ (R01975, EC 1.1.1.35). Catalysed by 3-hydroxyacyl-CoA dehydrogenase / enoyl-CoA hydratase / 3-hydroxybutyryl-CoA epimerase: KI615_09270; 3-hydroxyacyl-CoA dehydrogenase / enoyl-CoA hydratase / 3-hydroxybutyryl-CoA epimerase / enoyl-CoA isomerase: fadB; 3-hydroxyacyl-CoA dehydrogenase: KI615_09280.
  Acetoacetyl-CoA <=> Acetyl-CoA. 2 Acetyl-CoA <=> CoA + Acetoacetyl-CoA (R00238, EC 2.3.1.9). Catalysed by acetyl-CoA C-acetyltransferase: KI615_00475, KI615_09260, KI615_15365.
  Acetoacetyl-CoA <=> (R)-3-Hydroxybutanoyl-CoA. (R)-3-Hydroxybutanoyl-CoA + NADP+ <=> Acetoacetyl-CoA + NADPH + H+ (R01977, EC 1.1.1.36). Catalysed by acetoacetyl-CoA reductase: phbB (KI615_09630), phbB (KI615_09635).
  (R)-3-Hydroxybutanoyl-CoA <=> Crotonoyl-CoA. (R)-3-Hydroxybutanoyl-CoA <=> Crotonoyl-CoA + H2O (R03027, EC 4.2.1.55). Catalysed by 3-hydroxybutyryl-CoA dehydratase: KI615_04010.
  D-Ribulose 1,5-bisphosphate => 2-Phosphoglycolate + 3-Phospho-D-glycerate. D-Ribulose 1,5-bisphosphate + Oxygen <=> 3-Phospho-D-glycerate + 2-Phosphoglycolate (R03140, EC 4.1.1.39). Catalysed by ribulose-bisphosphate carboxylase large chain: KI615_19260.
  Hydrogen peroxide => Oxygen. 2 Hydrogen peroxide <=> Oxygen + 2 H2O (R00009, EC 1.11.1.6). Catalysed by catalase: KI615_18555.
  Acetate => Acetyl-CoA. ATP + Acetate + CoA <=> AMP + Diphosphate + Acetyl-CoA (R00235, EC 6.2.1.1). Catalysed by acetyl-CoA synthetase: acs (KI615_02105), acsA (KI615_03285), acs (KI615_09685).
  10-Formyltetrahydrofolate => 5,10-Methenyltetrahydrofolate. 5,10-Methenyltetrahydrofolate + H2O <=> 10-Formyltetrahydrofolate + H+ (R01655, EC 3.5.4.9). Catalysed by methylenetetrahydrofolate dehydrogenase (NADP+) / methenyltetrahydrofolate cyclohydrolase: folD (KI615_19700).
  5,10-Methenyltetrahydrofolate => 5,10-Methylenetetrahydrofolate. 5,10-Methylenetetrahydrofolate + NADP+ <=> 5,10-Methenyltetrahydrofolate + NADPH (R01220, EC 1.5.1.5). Catalysed by methylenetetrahydrofolate dehydrogenase (NADP+) / methenyltetrahydrofolate cyclohydrolase: folD.
  5,10-Methylenetetrahydrofolate => 5-Methyltetrahydrofolate. 5-Methyltetrahydrofolate + NAD+ <=> 5,10-Methylenetetrahydrofolate + NADH + H+ (R07168, EC 1.5.1.54). Catalysed by methylenetetrahydrofolate reductase (NADH): metF (KI615_01115).
  Propanoyl-CoA => Propenoyl-CoA. Electron-transferring flavoprotein + Propanoyl-CoA <=> Reduced electron-transferring flavoprotein + Propenoyl-CoA (R04432, EC 1.3.8.1). Catalysed by butyryl-CoA dehydrogenase: KI615_00465.
  (S)-Malate <=> Pyruvate + CO2. (S)-Malate + NADP+ <=> Pyruvate + CO2 + NADPH + H+ (R00216, EC 1.1.1.40). Catalysed by malate dehydrogenase (oxaloacetate-decarboxylating)(NADP+): KI615_05730, KI615_20590.
  D-Ribose 5-phosphate <=> 5-Phospho-alpha-D-ribose 1-diphosphate. ATP + D-Ribose 5-phosphate <=> AMP + 5-Phospho-alpha-D-ribose 1-diphosphate (R01049, EC 2.7.6.1). Catalysed by ribose-phosphate pyrophosphokinase: KI615_02915.
  (Z)-But-2-ene-1,2,3-tricarboxylate <=> (2S,3R)-3-Hydroxybutane-1,2,3-tricarboxylate. (2S,3R)-3-Hydroxybutane-1,2,3-tricarboxylate <=> (Z)-But-2-ene-1,2,3-tricarboxylate + H2O (R04425, EC 4.2.1.99). Catalysed by aconitate hydratase 2 / 2-methylisocitrate dehydratase: acnB.
  Butanoyl-CoA => Crotonoyl-CoA. Butanoyl-CoA + FAD <=> FADH2 + Crotonoyl-CoA (R01175, EC 1.3.8.1). Catalysed by butyryl-CoA dehydrogenase: KI615_00465.
  (S)-3-Hydroxybutanoyl-CoA <=> Acetoacetyl-CoA. (S)-3-Hydroxybutanoyl-CoA + NADP+ <=> Acetoacetyl-CoA + NADPH + H+ (R01976, EC 1.1.1.157). Catalysed by 3-hydroxybutyryl-CoA dehydrogenase: paaC (KI615_00880), KI615_08085.
  2-Oxoglutarate => Succinyl-CoA. 2-Oxoglutarate + CoA + NAD+ <=> Succinyl-CoA + CO2 + NADH + H+ (R08549, EC 1.2.1.105). Catalysed by 2-oxoglutarate dehydrogenase E1 component: KI615_07000; dihydrolipoyl dehydrogenase: lpdA; 2-oxoglutarate dehydrogenase E2 component (dihydrolipoamide succinyltransferase): odhB.
  alpha-D-Glucose 6-phosphate <=> beta-D-Fructose 6-phosphate (R02740, EC 5.3.1.9). Catalysed by glucose-6-phosphate isomerase: pgi.
  L-Serine => Ammonia + Pyruvate. L-Serine <=> Pyruvate + Ammonia (R00220, EC 4.3.1.19). Catalysed by threonine dehydratase: ilvA (KI615_21350).
  Formate => CO2. Formate + NAD+ <=> H+ + CO2 + NADH (R00519, EC 1.17.1.9). Catalysed by formate dehydrogenase major subunit: fdnG (KI615_10905), fdnG (KI615_20185); formate dehydrogenase iron-sulfur subunit: fdxH (KI615_10900), fdxH (KI615_20190); formate dehydrogenase subunit gamma: KI615_10895, KI615_20195.
  Formaldehyde => Formate. S-Formylglutathione + H2O <=> Formate + Glutathione (R00527, EC 3.1.2.12). Catalysed by S-formylglutathione hydrolase: fghA (KI615_10005).
  Formaldehyde => Formate. S-(Hydroxymethyl)glutathione + NAD+ <=> S-Formylglutathione + NADH + H+ (R06983, EC 1.1.1.284). Catalysed by S-(hydroxymethyl)glutathione dehydrogenase / alcohol dehydrogenase: KI615_10010.
  D-Glucono-1,5-lactone => D-Gluconic acid. D-Glucono-1,5-lactone + H2O <=> D-Gluconic acid (R01519, EC 3.1.1.17). Catalysed by gluconolactonase: KI615_11245.

Modules complete in this genome
  Cysteine biosynthesis, serine => cysteine (M00021)
  Citrate cycle, first carbon oxidation, oxaloacetate => 2-oxoglutarate (M00010)
  Citrate cycle, second carbon oxidation, 2-oxoglutarate => oxaloacetate (M00011)
  Glyoxylate cycle (M00012)
  Glycolysis, core module involving three-carbon compounds (M00002)
  Pentose phosphate pathway (Pentose phosphate cycle) (M00004)
  PRPP biosynthesis, ribose-5P => PRPP (M00005)
  Pentose phosphate pathway, oxidative phase, glucose-6P => ribulose-5P (M00006)
  Glycolysis (Embden-Meyerhof pathway), glucose => pyruvate (M00001)
  Pentose phosphate pathway, non-oxidative phase, fructose-6P => ribose-5P (M00007)
  Citrate cycle (TCA cycle, Krebs cycle) (M00009)
  Glycine cleavage system (M00621)
  Phosphate acetyltransferase-acetate kinase pathway, acetyl-CoA => acetate (M00579)
  CAM (Crassulacean acid metabolism), dark (M00168)
  Pyruvate oxidation, pyruvate => acetyl-CoA (M00307)
  Reductive pentose phosphate cycle (Calvin cycle) (M00165)
